beta-Alanine metabolism in Pectobacterium carotovorum subsp. carotovorum (strain PC1)
Subsystem of Path2Models BMID000000141221, a genome-scale metabolic model of Pectobacterium carotovorum subsp. carotovorum (strain PC1). It holds 9 reactions and 8 genes.
The model assigns no subsystems; reactions are grouped by the KEGG pathway of their KEGG reaction, so a group may be only a fragment of its pathway. Arrows are two-way because the pipeline did not curate directions.

1. 4-aminobutanal:NAD+ 1-oxidoreductase (MNXR337_i), EC 1.2.1.-, 1.2.1.19, 1.2.1.3
   H2O + 4-ammoniobutanal + NAD(+) ⇌ 2 H(+) + NADH(2-) + 4-aminobutanoate  (intracellular)
   Genes: PC1_1415

2. 3-Oxopropanoate:NAD+ oxidoreductase (decarboxylating, CoA-acetylating) (MNXR3607_i), EC 1.2.1.-, 1.2.1.18, 1.2.1.27
   CoA + 3-oxopropanoate + NAD(+) ⇌ NADH(2-) + CO(2) + acetyl-CoA(4-)  (intracellular)
   Genes: PC1_1334

3. 3-Oxopropanoate:NADP+ oxidoreductase (decarboxylating, CoA-acetylating) (MNXR5704_i), EC 1.2.1.-, 1.2.1.18
   CO(2) + acetyl-CoA(4-) + NADPH ⇌ CoA + 3-oxopropanoate + NADP(+)  (intracellular)
   Genes: PC1_1334

4. beta-alanine:2-oxoglutarate aminotransferase (MNXR32735_i), EC 2.6.1.19, 2.6.1.55
   3-oxopropanoate + L-glutamate ⇌ beta-alanine zwitterion + 2-oxoglutarate  (intracellular)
   Genes: PC1_2233

5. (R)-Pantoate:beta-alanine ligase (AMP-forming) (MNXR4088_i), EC 6.3.2.1
   H(+) + diphosphate(3-) + AMP + (R)-pantothenate ⇌ beta-alanine zwitterion + ATP + (R)-pantoate  (intracellular)
   Genes: PC1_3119

6. L-aspartate 1-carboxy-lyase (beta-alanine-forming) (MNXR855_i), EC 4.1.1.11, 4.1.1.15
   H(+) + L-aspartate(1-) ⇌ CO(2) + beta-alanine zwitterion  (intracellular)
   Genes: PC1_3120

7. L-Alanine:3-oxopropanoate aminotransferase (MNXR738_i), EC 2.6.1.18
   3-oxopropanoate + L-alanine zwitterion ⇌ beta-alanine zwitterion + pyruvate  (intracellular)
   Genes: PC1_2233

8. S-adenosylmethioninamine:spermidine 3-aminopropyltransferase (MNXR4895_i), EC 2.5.1.16, 2.5.1.22
   H(+) + 5'-S-methyl-5'-thioadenosine + spermine(4+) ⇌ spermidine(3+) + S-adenosylmethioninaminium  (intracellular)
   Genes: PC1_3129

9. 3-Hydroxypropionyl-CoA hydro-lyase (MNXR4458_i), EC 4.2.1.116, 4.2.1.17
   H2O + acryloyl-CoA(4-) ⇌ 3-hydroxypropanoyl-CoA(4-)  (intracellular)
   Genes: PC1_2821 or PC1_4044